Achromobacter xylosoxidans EHD_G1410 (cristalzucsd/Achromobacter_xylosoxidans): Murein Biosynthesis
Organism: Achromobacter xylosoxidans
14 reactions and 12 genes.
The model file names no subsystems; reactions are grouped by the subsystem or pathway that their identifiers have in BiGG, VMH, KEGG or MetaCyc, so a group may be only a fragment of its pathway.

1. Murein polymerizing transglycosylase
   2 Undecaprenyl-diphospho-N-acetylmuramoyl-(N-acetylglucosamine)-L-ala-D-glu-meso-2,6-diaminopimeloyl-D-ala-D-ala [cytoplasm] → 2 H+ [cytoplasm] + Two linked disacharide pentapeptide murein units (uncrosslinked, middle of chain) [periplasm] + 2 Undecaprenyl diphosphate [cytoplasm]
   Genes: (fig|222.366.peg.3511 and fig|222.366.peg.2567) or (fig|222.366.peg.3332 and fig|222.366.peg.3511) or (fig|222.366.peg.912 and fig|222.366.peg.3511) or (fig|222.366.peg.1253 and fig|222.366.peg.3511)

2. Murein polymerizing transglycosylase 2 (three linked units)
   Two linked disacharide pentapeptide murein units (uncrosslinked, middle of chain) [periplasm] + Undecaprenyl-diphospho-N-acetylmuramoyl-(N-acetylglucosamine)-L-ala-D-glu-meso-2,6-diaminopimeloyl-D-ala-D-ala [cytoplasm] → H+ [cytoplasm] + Undecaprenyl diphosphate [cytoplasm] + Three linked disacharide pentapeptide murein units (uncrosslinked, middle of chain) [periplasm]
   Genes: (fig|222.366.peg.3511 and fig|222.366.peg.2567) or (fig|222.366.peg.3332 and fig|222.366.peg.3511) or (fig|222.366.peg.912 and fig|222.366.peg.3511) or (fig|222.366.peg.1253 and fig|222.366.peg.3511)

3. Murein crosslinking transpeptidase 1A:(A2pm->D-ala) (periplasm)
   Three linked disacharide pentapeptide murein units (uncrosslinked, middle of chain) → Three disacharide linked murein units (pentapeptide crosslinked tetrapeptide (A2pm->D-ala) tetrapeptide corsslinked tetrapeptide (A2pm->D-ala)) (middle of chain) + 2 D-Alanine  (periplasm)
   Genes: (fig|222.366.peg.4419 and fig|222.366.peg.3507 and fig|222.366.peg.3332) or (fig|222.366.peg.4419 and fig|222.366.peg.3507 and fig|222.366.peg.1253)

4. Murein D,D-carboxypeptidase (murein5px4px4p) (periplasm), EC 3.4.16.4
   H2O + Three disacharide linked murein units (pentapeptide crosslinked tetrapeptide (A2pm->D-ala) tetrapeptide corsslinked tetrapeptide (A2pm->D-ala)) (middle of chain) → D-Alanine + Three disacharide linked murein units (tetrapeptide crosslinked tetrapeptide (A2pm->D-ala) & tetrapeptide corsslinked tetrapeptide (A2pm->D-ala)) (middle of chain)  (periplasm)
   Genes: fig|222.366.peg.3301 or fig|222.366.peg.4384 or fig|222.366.peg.4384 or fig|222.366.peg.4419 or fig|222.366.peg.1300

5. Murein D,D-carboxypeptidase (murein5p5p) (periplasm), EC 3.4.16.4
   Two linked disacharide pentapeptide murein units (uncrosslinked, middle of chain) + H2O → Two linked disacharide pentapeptide and tetrapeptide murein units (uncrosslinked, middle of chain) + D-Alanine  (periplasm)
   Genes: fig|222.366.peg.3301 or fig|222.366.peg.4384 or fig|222.366.peg.4384 or fig|222.366.peg.4419 or fig|222.366.peg.1300

6. Murein D,D-carboxypeptidase (murein5p4p) (periplasm), EC 3.4.16.4
   H2O + Two linked disacharide pentapeptide and tetrapeptide murein units (uncrosslinked, middle of chain) → Two linked disacharide tetrapeptide murein units (uncrosslinked, middle of chain) + D-Alanine  (periplasm)
   Genes: fig|222.366.peg.3301 or fig|222.366.peg.4384 or fig|222.366.peg.4384 or fig|222.366.peg.4419 or fig|222.366.peg.1300

7. Murein L,D-carboxypeptidase (murein4p4p) (periplasm), EC 3.4.17.13
   H2O + Two linked disacharide tetrapeptide murein units (uncrosslinked, middle of chain) → D-Alanine + Two linked disacharide tetrapeptide and tripeptide murein units (uncrosslinked, middle of chain)  (periplasm)
   Genes: fig|222.366.peg.4778 or fig|222.366.peg.2490

8. Murein L,D-carboxypeptidase (murein4p3p) (periplasm), EC 3.4.17.13
   H2O + Two linked disacharide tetrapeptide and tripeptide murein units (uncrosslinked, middle of chain) → Two linked disacharide tripeptide murein units (uncrosslinked, middle of chain) + D-Alanine  (periplasm)
   Genes: fig|222.366.peg.4778 or fig|222.366.peg.2490

9. Murein L,D-carboxypeptidase (murein5p5p) (periplasm), EC 3.4.17.13
   Two linked disacharide pentapeptide murein units (uncrosslinked, middle of chain) + H2O → D-Alanyl-D-alanine + Two linked disacharide pentapeptide and tripeptide murein units (uncrosslinked, middle of chain)  (periplasm)
   Genes: fig|222.366.peg.4778 or fig|222.366.peg.2490

10. Murein D,D-carboxypeptidase (murein5p3p) (periplasm), EC 3.4.16.4
   H2O + Two linked disacharide pentapeptide and tripeptide murein units (uncrosslinked, middle of chain) → D-Alanine + Two linked disacharide tetrapeptide and tripeptide murein units (uncrosslinked, middle of chain)  (periplasm)
   Genes: fig|222.366.peg.3301 or fig|222.366.peg.4384 or fig|222.366.peg.4384 or fig|222.366.peg.4419 or fig|222.366.peg.1300

11. Murein crosslinking transpeptidase 1A:(A2pm->D-ala) (periplasm)
   Two linked disacharide pentapeptide murein units (uncrosslinked, middle of chain) → Two disacharide linked murein units, pentapeptide crosslinked tetrapeptide (A2pm->D-ala) (middle of chain) + D-Alanine  (periplasm)
   Genes: (fig|222.366.peg.4419 and fig|222.366.peg.3507 and fig|222.366.peg.3332) or (fig|222.366.peg.4419 and fig|222.366.peg.3507 and fig|222.366.peg.1253)

12. Murein D,D-carboxypeptidase (murein5px4p) (periplasm), EC 3.4.16.4
   H2O + Two disacharide linked murein units, pentapeptide crosslinked tetrapeptide (A2pm->D-ala) (middle of chain) → Two disacharide linked murein units, tetrapeptide corsslinked tetrapeptide (A2pm->D-ala) (middle of chain) + D-Alanine  (periplasm)
   Genes: fig|222.366.peg.3301 or fig|222.366.peg.1300 or fig|222.366.peg.4384 or fig|222.366.peg.3301 or fig|222.366.peg.1300 or fig|222.366.peg.3301 or fig|222.366.peg.1300

13. Murein L,D-carboxypeptidase (murein5px4p) (periplasm), EC 3.4.17.13
   H2O + Two disacharide linked murein units, pentapeptide crosslinked tetrapeptide (A2pm->D-ala) (middle of chain) → Two disacharide linked murein units, tripeptide crosslinked tetrapeptide (A2pm->D-ala) (middle of chain) + D-Alanyl-D-alanine  (periplasm)
   Genes: fig|222.366.peg.4778 or fig|222.366.peg.2490

14. Murein L,D-carboxypeptidase (murein5px3p) (periplasm), EC 3.4.17.13
   H2O + Two disacharide linked murein units, pentapeptide corsslinked tripeptide (A2pm->A2pm) (middle of chain) → D-Alanyl-D-alanine + Two disacharide linked murein units, tripeptide crosslinked tripeptide (A2pm->A2pm) (middle of chain)  (periplasm)
   Genes: fig|222.366.peg.4778 or fig|222.366.peg.2490